iAN1128_sucrose (SBGlab/PROMICON): Nitrogen metabolism
Organism: an organism or community that the file does not name
8 reactions and 21 genes.
The model file names no subsystems; reactions are grouped by the subsystem or pathway that their identifiers have in BiGG, VMH, KEGG or MetaCyc, so a group may be only a fragment of its pathway.

reaction | equation | compartment | EC | gene rule | PMID
carbamate hydro-lyase | HCO3- + Cyanate => Carbamate + CO2 | cytosol | - | RPA2115 | -
carbamate hydro-lyase | Carbamate + 2 H <=> CO2 + NH3 | cytosol | - | - | -
Carbonic acid hydro-lyase | HCO3- + H <=> CO2 + H2O | cytosol | - | RPA0232 or RPA0794 or RPA0799 | -
nitric-oxide:ferricytochrome-c oxidoreductase | Ferricytochromec + Nitricoxide + H2O <=> Nitrite + Ferrocytochromec + 2 H | cytosol | - | RPA3306 or RPA4145 | -
Ammoniaferredoxin oxidoreductase | 6 Oxidized ferredoxin + 2 H2O + NH3 <=> Nitrite + 6 Reduced ferredoxin + 8 H | cytosol | - | RPA3710 | -
reduced ferredoxin dinitrogen oxidoreductase (ATP-hydrolysing) | 16 ATP + 4 Reduced ferredoxin + 16 H2O + Nitrogen => 16 ADP + 4 Oxidized ferredoxin + Hydrogen + 6 H + 2 NH3 + 16 Orthophosphate | cytosol | - | (RPA1376 and RPA1378 and RPA1379 and RPA1380 and RPA1436 and RPA1437 and RPA1438 and RPA4619 and RPA4620) or (RPA1376 and RPA1378 and RPA1379 and RPA1380 and RPA1436 and RPA1437 and RPA4618 and RPA4619 and RPA4620) or (RPA1376 and RPA1378 and RPA1379 and RPA1435 and RPA1436 and RPA1437 and RPA1438 and RPA4619 and RPA4620) or (RPA1376 and RPA1378 and RPA1379 and RPA1435 and RPA1436 and RPA1437 and RPA4618 and RPA4619 and RPA4620) | -
nitrous-oxide:ferricytochrome-c oxidoreductase | 2 Ferrocytochromec + 2 Nitricoxide + 2 H => 2 Ferricytochromec + Nitrousoxide + H2O | cytosol | - | RPA1455 and RPA1456 | -
nitrogen:ferricytochrome-c oxidoreductase (N2O-forming) | 2 Ferricytochromec + H2O + Nitrogen => 2 Ferrocytochromec + Nitrousoxide + 2 H | cytosol | - | RPA2061 | -

Genes: RPA3306, RPA4145, RPA1376, RPA1378, RPA1379, RPA1380, RPA1436, RPA1437, RPA1438, RPA4619, RPA4620, RPA4618, RPA1435, RPA2115, RPA3710, RPA1455, RPA1456, RPA2061, RPA0232, RPA0794, RPA0799